Gut microbiome atlas model msp_0734: Folate biosynthesis
Organism: Firmicutes bacterium CAG:555 (metagenomic species pangenome msp_0734)
5 reactions.
The model file names no subsystems; reactions are grouped by the subsystem or pathway that their identifiers have in BiGG, VMH, KEGG or MetaCyc, so a group may be only a fragment of its pathway.

1. Tetrahydrofolate:L-glutamate gamma-ligase (ADP-forming) (rxn00689), EC 6.3.2.17
   ATP + L-Glutamate + Tetrahydrofolate → ADP + Phosphate + H+ + THF-L-glutamate  (cytosol)

2. 2-Amino-4-hydroxy-6-hydroxymethyl-7,8-dihydropteridine:4- (rxn02200), EC 2.5.1.15
   ABEE + 6-hydroxymethyl dihydropterin → H2O + Dihydropteroate  (cytosol)

3. 7,8-dihydropteroate:L-glutamate ligase (ADP-forming) (rxn01603), EC 6.3.2.12, 6.3.2.17
   ATP + L-Glutamate + Dihydropteroate → ADP + Phosphate + H+ + Dihydrofolate  (cytosol)

4. 2-Amino-4-hydroxy-6-hydroxymethyl-7,8-dihydropteridine- (rxn02201), EC 2.5.1.15
   ABEE + 2-Amino-4-hydroxy-6-hydroxymethyl-7-8-dihydropteridinediphosphate → PPi + Dihydropteroate  (cytosol)

5. 2-Amino-4-hydroxy-6-(erythro-1,2,3-trihydroxypropyl) (rxn03167), EC 3.1.3.1
   3 H2O + 7,8-Dihydroneopterin 3'-triphosphate → 3 Phosphate + 3 H+ + Dihydroneopterin  (cytosol)